One subsystem of AGORA2 Escherichia coli 75, a genome-scale metabolic model of Escherichia coli 75, version 2.01: 3 reactions and 9 genes.

reaction | equation | compartment | EC | gene rule | PMID
Superoxide Dismutase | 2 H+ + 2 superoxide => Hydrogen peroxide + O2 | cytosol | 1.15.1.1 | EC75_RS19020 or (EC75_RS02220 or WP_000007283.1) or EC75_RS02265 or WP_000122641.1 or WP_001296937.1 | -
hydrogen peroxide reductase (thioredoxin) | Hydrogen peroxide + Reduced thioredoxin => 2 H2O + Oxidized thioredoxin | cytosol | 1.11.1.7 | EC75_RS16555 | -
Hydrogen-Peroxide:Hydrogen-Peroxide Oxidoreductase Ec:1.11.1.6 | 2 Hydrogen peroxide => 2 H2O + O2 | cytosol | 1.11.1.6 | (EC75_RS01850 or EC75_RS18845) or (EC75_RS18845 or EC75_RS01850) | -

Subsystem: ROS detoxification